Valine, leucine and isoleucine biosynthesis in an organism or community that the file does not name
Subsystem of allOutput (diCenzo-GC/S_meliloti_pSymA_swapping), a genome-scale metabolic model of an organism or community that the file does not name. It holds 9 reactions and 6 genes.
The model file names no subsystems; reactions are grouped by the subsystem or pathway that their identifiers have in BiGG, VMH, KEGG or MetaCyc, so a group may be only a fragment of its pathway.

- H2O + Acetyl-CoA + 3-Methyl-2-oxobutanoate -> CoA + H+ + 2-Isopropylmalate in the cytosol. 3-Carboxy-3-hydroxy-4-methylpentanoate 3-methyl-2-oxobutanoate-lyase (EC 2.3.3.13, 4.1.3.12), encoded by Annotated_BL225C.CDS.9339.
- 2-Isopropylmalate <-> H2O + 2-Isopropylmaleate in the cytosol. 2-Isopropylmalate hydro-lyase (EC 4.2.1.33), encoded by Annotated_BL225C.CDS.10082 or Annotated_BL225C.CDS.10111.
- 3-Isopropylmalate <-> H2O + 2-Isopropylmaleate in the cytosol. 3-Isopropylmalate hydro-lyase (EC 4.2.1.33), encoded by Annotated_BL225C.CDS.10111 and Annotated_BL225C.CDS.10082.
- NAD + 3-Isopropylmalate <-> NADH + H+ + 2-isopropyl-3-oxosuccinate in the cytosol. 3-Isopropylmalate:NAD+ oxidoreductase (EC 1.1.1.85), encoded by Annotated_BL225C.CDS.10212.
- H+ + 2-isopropyl-3-oxosuccinate -> CO2 + 4MOP in the cytosol. 2-Oxo-4-methyl-3-carboxypentanoate decarboxylation, encoded by unknown gene (can also be spontaneous).
- NADP + 2,3-Dihydroxy-isovalerate <-> NADPH + H+ + 2-Oxo-3-hydroxyisovalerate in the cytosol. 2 3 Dihydroxy 3 methylbutanoate NADP oxidoreductase (EC 1.1.1.86), encoded by Annotated_BL225C.CDS.9019.
- NADP + 2,3-Dihydroxy-3-methylvalerate <-> NADPH + H+ + (R)-3-Hydroxy-3-methyl-2-oxopentanoate in the cytosol. 2 3 Dihydroxy 3 methylpentanoate NADP oxidoreductase (EC 1.1.1.86), encoded by Annotated_BL225C.CDS.9019.
- 2-Aceto-2-hydroxybutanoate <-> (R)-3-Hydroxy-3-methyl-2-oxopentanoate in the cytosol. (S)-2-Aceto-2-hydroxybutanoate:NADP+ oxidoreductase (isomerizing) (EC 1.1.1.86, 5.4.99.3), encoded by Annotated_BL225C.CDS.9019.
- 2,3-Dihydroxy-3-methylvalerate -> H2O + 3MOP in the cytosol. 2 3 Dihydroxy 3 methylpentanoate hydro lyase (EC 4.2.1.9), encoded by Annotated_BL225C.CDS.9790.

Genes: Annotated_BL225C.CDS.9339, Annotated_BL225C.CDS.10082, Annotated_BL225C.CDS.10111, Annotated_BL225C.CDS.10212, Annotated_BL225C.CDS.9019, Annotated_BL225C.CDS.9790